AGORA2 Salmonella enterica subsp enterica serovar Enteritidis str CDC 2010K 1543: Vitamin B2 metabolism
Organism: Salmonella enterica subsp enterica serovar Enteritidis str CDC 2010K 1543
13 reactions and 13 genes.

- D-ribulose 5-phosphate(2-) => 3,4-dihydroxy-2-butanone 4-phosphate + Formate + H+ in the cytosol. 3,4-Dihydroxy-2-butanone-4-phosphate synthase (EC 4.1.99.12), encoded by 882877.3.4538_6.peg.
- 4-(1-D-Ribitylamino)-5-aminouracil + 3,4-dihydroxy-2-butanone 4-phosphate => 6,7-Dimethyl-8-(1-D-ribityl)lumazine + 2 H2O + phosphate in the cytosol. riboflavin synthase (EC 2.5.1.9), encoded by 882877.3.1094_8.peg.
- 2 6,7-Dimethyl-8-(1-D-ribityl)lumazine => 4-(1-D-Ribitylamino)-5-aminouracil + Riboflavin in the cytosol. riboflavin synthase (EC 2.5.1.9), encoded by 882877.3.2228_10.peg.
- ATP + Riboflavin => ADP + FMN + H+ in the cytosol. Riboflavin Kinase (EC 2.7.1.26), encoded by 882877.3.1468_19_17.peg.
- ATP + FMN + H+ => FAD + Diphosphate in the cytosol. FMN Adenylyltransferase (EC 2.7.7.2), encoded by 882877.3.1468_19_17.peg.
- 2,5-Diamino-6-(ribosylamino)-4-(3H)-pyrimidinone 5-phosphate + H2O + H+ => 5-Amino-6-(5-phosphoribosylamino)uracil + Ammonium in the cytosol. diaminohydroxyphosphoribosylaminopryrimidine deaminase (25drapp) (EC 3.5.4.26), encoded by 882877.3.1093_2_5.peg.
- 5-Amino-6-(5-phosphoribosylamino)uracil + H+ + NADPH => 5-Amino-6-(5-phosphoribitylamino)uracil + NADP+ in the cytosol. 5-amino-6-(5-phosphoribosylamino)uracil reductase (EC 1.1.1.193), encoded by 882877.3.1093_2_5.peg.
- 5-Amino-6-(5-phosphoribitylamino)uracil + H2O => 4-(1-D-Ribitylamino)-5-aminouracil + phosphate in the cytosol. pyrimidine phosphatase (EC 3.1.3.-), no gene assigned.
- 4 Fe2+ + 4 H+ + O2 => 4 Fe3+ + 2 H2O in the cytosol. Ferroxidase (EC 1.16.3.1), encoded by SEEE1543_RS38460.
- GTP + 3 H2O => 2,5-Diamino-6-hydroxy-4-(5-phosphoribosylamino)-pyrimidine + Formate + 2 H+ + Diphosphate in the cytosol. GTP cyclohydrolase II (EC 3.5.4.25), encoded by 882877.3.2550.peg.
- 2,5-Diamino-6-hydroxy-4-(5-phosphoribosylamino)-pyrimidine + H2O + H+ => 5-Amino-6-(5-phosphoribosylamino)uracil + Ammonium in the cytosol. diaminohydroxyphosphoribosylaminopyrimidine deaminase (EC 3.5.4.26), encoded by SEEE1543_RS29005 and SEEE1543_RS29005.
- ATP + GTP => AMP + Guanosine 3-diphosphate 5-triphosphate + H+ in the cytosol. GTP diphosphokinase (EC 2.7.6.5), encoded by SEEE1543_RS43910 or SEEE1543_RS40595.
- H2O + NMN => phosphate + N-Ribosylnicotinamide in the cytosol. 5-Nucleotidase (dTMP) (EC 3.1.3.35, 3.1.3.5, 3.1.3.89), encoded by (SEEE1543_RS24645 or SEEE1543_RS30845) or SEEE1543_RS41135.

Genes: 882877.3.1093_2_5.peg, 882877.3.4538_6.peg, SEEE1543_RS29005, SEEE1543_RS38460, 882877.3.1468_19_17.peg, 882877.3.2550.peg, SEEE1543_RS43910, SEEE1543_RS40595, SEEE1543_RS24645, SEEE1543_RS30845, SEEE1543_RS41135, 882877.3.1094_8.peg, 882877.3.2228_10.peg